Cardiolipin Biosynthesis CL(18:1(9Z)/20:5(5Z,8Z,11Z,14Z,17Z)/20:4(5Z,8Z,11Z,14Z)/18:4(6Z,9Z,12Z,15Z)) (SMP0654762)

Organism: Rattus norvegicus
Category: Metabolite Pathway / Metabolic

Summary
Cardiolipin (CL) is an important component of the inner mitochondrial membrane where it constitutes about 20% of the total lipid composition. It is essential for the optimal function of numerous enzymes that are involved in mitochondrial energy metabolism (Wikipedia). Cardiolipin biosynthesis occurs mainly in the mitochondria, but there also exists an alternative synthesis route for CDP-diacylglycerol that takes place in the endoplasmic reticulum. This second route may supplement this pathway. All membrane-localized enzymes are coloured dark green in the image. First, dihydroxyacetone phosphate (or glycerone phosphate) from glycolysis is used by the cytosolic enzyme glycerol-3-phosphate dehydrogenase [NAD(+)] to synthesize sn-glycerol 3-phosphate. Second, the mitochondrial outer membrane enzyme glycerol-3-phosphate acyltransferase esterifies an acyl-group to the sn-1 position of sn-glycerol 3-phosphate to form 1-acyl-sn-glycerol 3-phosphate (lysophosphatidic acid or LPA). Third, the enzyme 1-acyl-sn-glycerol-3-phosphate acyltransferase converts LPA into phosphatidic acid (PA or 1,2-diacyl-sn-glycerol 3-phosphate) by esterifying an acyl-group to the sn-2 position of the glycerol backbone. PA is then transferred to the inner mitochondrial membrane to continue cardiolipin synthesis. Fourth, magnesium-dependent phosphatidate cytidylyltransferase catalyzes the conversion of PA into CDP-diacylglycerol. Fifth, CDP-diacylglycerol--glycerol-3-phosphate 3-phosphatidyltransferase synthesizes phosphatidylglycerophosphate (PGP). Sixth, phosphatidylglycerophosphatase and protein-tyrosine phosphatase dephosphorylates PGP to form phosphatidylglycerol (PG). Last, cardiolipin synthase catalyzes the synthesis of cardiolipin by transferring a phosphatidyl group from a second CDP-diacylglycerol to PG. It requires a divalent metal cation cofactor.

References
PMID 15057822, PMID 22673903, PMID 15489334, PMID 15632090